SRR9220682.asm1 (Gibbons-Lab/2021_microbiome_course_data): Glycine, serine and threonine metabolism
Organism: an organism or community that the file does not name
6 reactions and 8 genes.
The model file names no subsystems; reactions are grouped by the subsystem or pathway that their identifiers have in BiGG, VMH, KEGG or MetaCyc, so a group may be only a fragment of its pathway.

reaction | equation | compartment | EC | gene rule | PMID
CHOLD3 | Choline + NADP+ => Betaine aldehyde + H+ + NADPH | cytosol | - | k141_23_108 or k141_31_24 | -
Betaine-aldehyde dehydrogenase | Betaine aldehyde + H2O + NAD+ => Glycine betaine + 2 H+ + NADH | cytosol | 1.2.1.8 | k141_47_162 or k141_77_16 | -
DABAAT | L-2,4-Diaminobutanoate + 2-Oxoglutarate + H+ => L-Aspartate 4-semialdehyde + L-Glutamate | cytosol | 2.6.1.76 | k141_96_84 | -
2-Oxobutanoate dehydrogenase, cytosolic | 2-Oxobutanoate + CoA + NAD+ => CO2 + NADH + Propanoyl-CoA | cytosol | - | k141_68_170 | -
Serine racemase | L-Serine <=> D-Serine | cytosol | 5.1.1.10, 5.1.1.18 | k141_42_66 | -
L-serine ammonia-lyase | L-Serine => H+ + Ammonia + Pyruvate | cytosol | 4.3.1.15, 4.3.1.17, 4.3.1.19 | k141_106_15 | -